One subsystem of AGORA2 Clostridium glycolicum ATCC 14880, a genome-scale metabolic model of Clostridium glycolicum ATCC 14880, version 2.01: 14 reactions and 10 genes.

1. 1-deoxy-D-xylulose 5-phosphate synthase, EC 4.1.3.37
   Glyceraldehyde 3-phosphate + proton + Pyruvate -> Carbon dioxide + 1-deoxy-D-xylulose 5-phosphate  (cytosol)
   Genes: 1121315.3.244.peg or 1121315.3.3103.peg

2. 1-deoxy-D-xylulose reductoisomerase, reversible, EC 1.1.1.267
   1-deoxy-D-xylulose 5-phosphate + proton + Nicotinamide adenine dinucleotide phosphate - reduced <-> 2-C-methyl-D-erythritol 4-phosphate + Nicotinamide adenine dinucleotide phosphate  (cytosol)
   Genes: g.207085.CDS.849

3. 2-C-methyl-D-erythritol 4-phosphate cytidylyltransferase, EC 2.7.7.60
   2-C-methyl-D-erythritol 4-phosphate + CTP + proton -> 4-(cytidine 5-diphospho)-2-C-methyl-D-erythritol + Diphosphate  (cytosol)
   Genes: g.207085.CDS.3662 or g.207085.CDS.3113

4. 4-(cytidine 5-diphospho)-2-C-methyl-D-erythritol kinase, EC 2.7.1.148
   4-(cytidine 5-diphospho)-2-C-methyl-D-erythritol + ATP -> 2-phospho-4-(cytidine 5-diphospho)-2-C-methyl-D-erythritol + ADP + proton  (cytosol)
   Genes: g.207085.CDS.3192

5. 2-C-methyl-D-erythritol 2,4-cyclodiphosphate synthase, EC 4.6.1.12
   2-phospho-4-(cytidine 5-diphospho)-2-C-methyl-D-erythritol -> 2-C-methyl-D-erythritol 2,4-cyclodiphosphate + CMP  (cytosol)
   Genes: g.207085.CDS.3866

6. 2C-methyl-D-erythritol 2,4 cyclodiphosphate dehydratase, EC 1.17.7.1
   2-C-methyl-D-erythritol 2,4-cyclodiphosphate + Nicotinamide adenine dinucleotide - reduced -> 1-hydroxy-2-methyl-2-(E)-butenyl 4-diphosphate + Water + Nicotinamide adenine dinucleotide  (cytosol)
   Genes: g.207085.CDS.542

7. 1-hydroxy-2-methyl-2-(E)-butenyl 4-diphosphate reductase (dmpp), EC 1.17.1.2
   1-hydroxy-2-methyl-2-(E)-butenyl 4-diphosphate + proton + Nicotinamide adenine dinucleotide - reduced -> Dimethylallyl diphosphate + Water + Nicotinamide adenine dinucleotide  (cytosol)
   Genes: g.207085.CDS.1393

8. 4-hydroxy-3-methylbut-2-enyl diphosphate reductase (NADP), reversible, EC 1.17.1.2
   1-hydroxy-2-methyl-2-(E)-butenyl 4-diphosphate + proton + Nicotinamide adenine dinucleotide phosphate - reduced <-> Dimethylallyl diphosphate + Water + Nicotinamide adenine dinucleotide phosphate  (cytosol)
   Genes: g.207085.CDS.1393

9. 1-hydroxy-2-methyl-2-(E)-butenyl 4-diphosphate reductase (ipdp), EC 1.17.1.2
   1-hydroxy-2-methyl-2-(E)-butenyl 4-diphosphate + proton + Nicotinamide adenine dinucleotide - reduced -> Water + Isopentenyl diphosphate + Nicotinamide adenine dinucleotide  (cytosol)
   Genes: g.207085.CDS.1393

10. geranylgeranyltranstransferase, EC 2.5.1.81
   2-trans,6-trans,10-trans-geranylgeranyl diphosphate(3-) + Isopentenyl diphosphate -> all-trans-Pentaprenyl diphosphate + Diphosphate  (cytosol)
   Genes: g.207085.CDS.3283

11. trans-pentaprenyltranstransferase, EC 2.5.1.90
   Isopentenyl diphosphate + all-trans-Pentaprenyl diphosphate -> all-trans-Hexaprenyl diphosphate + Diphosphate  (cytosol)
   Genes: g.207085.CDS.3283

12. trans-hexaprenyltranstransferase, EC 2.5.1.30
   all-trans-Hexaprenyl diphosphate + Isopentenyl diphosphate -> all-trans-Heptaprenyl diphosphate + Diphosphate  (cytosol)
   Genes: g.207085.CDS.3283 and unknown gene

13. all-trans-Heptaprenyltransferase, EC 2.5.1.90
   all-trans-Heptaprenyl diphosphate + Isopentenyl diphosphate -> all-trans-Octaprenyl diphosphate + Diphosphate  (cytosol)

14. isopentenyl-diphosphateNAD(P)+ oxidoreductase, EC 1.17.1.2
   1-hydroxy-2-methyl-2-(E)-butenyl 4-diphosphate + proton + Nicotinamide adenine dinucleotide phosphate - reduced -> Water + Isopentenyl diphosphate + Nicotinamide adenine dinucleotide phosphate  (cytosol)
   Genes: g.207085.CDS.1393

Genes: g.207085.CDS.3192, g.207085.CDS.1393, g.207085.CDS.849, 1121315.3.244.peg, 1121315.3.3103.peg, g.207085.CDS.3283, g.207085.CDS.542, g.207085.CDS.3866, g.207085.CDS.3662, g.207085.CDS.3113

Subsystem: Terpenoid backbone biosynthesis